Inositol phosphate metabolism in Streptococcus mutans 5SM3
Subsystem of AGORA2 Streptococcus mutans 5SM3, a genome-scale metabolic model of Streptococcus mutans 5SM3, version 2.01. It holds 6 reactions and 5 genes.

1. ATP:1D-Myo-Inositol-1, 3, 4, 6-Tetrakisphosphate 5-Phosphotransferase (HMR_6568), EC 2.7.1.140
   ATP + myo-inositol 1,3,4,6-tetrakisphosphate(8-) => ADP + proton + myo-inositol 1,3,4,5,6-pentakisphosphate(10-)  (cytosol)
   Genes: WP_002262465.1 or SMU50_RS05340

2. myo-Inositol-hexakisphosphate 6-phosphohydrolase (MINOHPPH)
   Water + myo-inositol hexakisphosphate(12-) <=> myo-inositol 1,3,4,5,6-pentakisphosphate(10-) + hydrogenphosphate  (cytosol)
   Genes: SMU50_RS05770

3. Myo-Inositol 1-Phosphatase (MI1PP), EC 3.1.3.25
   Water + 1D-myo-inositol 1-phosphate(2-) => myo-inositol + hydrogenphosphate  (cytosol)
   Genes: SMU50_RS08900

4. Myo-Inositol 3-Phosphatase (MI3PP), EC 3.1.3.25
   Water + 1D-myo-inositol 3-phosphate(2-) => myo-inositol + hydrogenphosphate  (cytosol)
   Genes: SMU50_RS08900

5. Myo-Inositol 4-Phosphatase (MI4PP), EC 3.1.3.25
   Water + 1D-myo-inositol 4-phosphate(2-) => myo-inositol + hydrogenphosphate  (cytosol)
   Genes: SMU50_RS08900

6. ATP:1-phosphatidyl-1D-myo-inositol-4-phosphate 5-phosphotransferase (PMIPPT)
   ATP + 1-phosphatidyl-1D-myo-inositol 4-phosphate(3-) <=> ADP + proton + phosphatidylinositol 4,5-bisphosphate  (cytosol)
   Genes: WP_002261939.1

Genes: WP_002262465.1, SMU50_RS05340, SMU50_RS08900, SMU50_RS05770, WP_002261939.1